One subsystem of AGORA2 Bacillus cereus HuA2 3, a genome-scale metabolic model of Bacillus cereus HuA2 3, version 2.01: 5 reactions and 5 genes.

1. CMP-N-acetylneuraminate:alpha-N-acetylneuraminyl-2,3-beta-D-galactoside alpha-2,8-N-acetylneuraminyltransferase
   CMP-N-acetyl-beta-neuraminate(2-) + alpha-N-acetylneuraminosyl-(2->3)-beta-D-galactosyl-(1->4)-beta-D-glucosylceramide(1-) <-> CMP + GD3 + H+  (cytosol)
   Genes: IG5_RS25025

2. CMP-N-acetylneuraminate:alpha-N-acetylneuraminyl-2,3-beta-D-galactoside alpha-2,8-N-acetylneuraminyltransferase
   alpha-N-Acetylneuraminyl-2,3-beta-D-galactosyl-R + CMP-N-acetyl-beta-neuraminate(2-) <-> alpha-N-Acetylneuraminyl-2,8-alpha-N-acetylneuraminyl-2,3-beta-D- galactosyl-R + CMP + H+  (cytosol)
   Genes: IG5_RS25025

3. Acylneuraminyl hydrolase
   N-acetylneuraminate + GT1b <-> GQ1 + H2O  (cytosol)
   Genes: IG5_RS09285 or IG5_RS19150 or IG5_RS18850

4. Acylneuraminyl hydrolase
   N-acetylneuraminate + D-galactosyl-N-acylsphingosine + H+ <-> N-Acetylneuraminyl-Galactosylceramide + H2O  (cytosol)
   Genes: IG5_RS19150 or IG5_RS09285 or IG5_RS18850

5. D-Galactosyl-N-acetyl-D-galactosaminyl-(N-acetylneuraminyl)-D- galactosyl-D-glucosylceramide galactohydrolase
   ganglioside GM1 + H2O <-> N-Acetyl-D-galactosaminyl-1,4-beta-N-acetylneuraminyl-2,3-alpha-D- galactosyl-1,4-beta-D-glucosylceramide + D-Galactose  (cytosol)
   Genes: IG5_RS14695

Subsystem: N-glycan degradation